Nitrogen cycle - Burkholderia cepacia DDS 7H-2
KEGG pathway bced01310
Organism: Burkholderia cepacia DDS 7H-2 (Prokaryotes > Bacteria > Betaproteobacteria > Burkholderia)
The steps and any description are KEGG's general ones. This genome's genes are matched to them by orthology.
Class: Pathway map

[Dissimilatory nitrate reduction, nitrate => ammonia (module M00530, complete in this genome)]
Step 1: Nitrate => Nitrite. Nitrite + Acceptor + H2O <=> Nitrate + Reduced acceptor (R00798, EC 1.7.99.-). Catalysed by nitrate reductase / nitrite oxidoreductase, alpha subunit: DM42_7206; nitrate reductase / nitrite oxidoreductase, beta subunit: narH (DM42_7205); nitrate reductase gamma subunit: narI (DM42_7203). Alternatively: Nitrate + Hydroquinone <=> Nitrite + Quinone + H2O (R09497, EC 1.7.5.1). Catalysed by nitrate reductase / nitrite oxidoreductase, alpha subunit: DM42_7206; nitrate reductase / nitrite oxidoreductase, beta subunit: narH; nitrate reductase gamma subunit: narI.
Step 2: Nitrite => Ammonia. Ammonia + 3 NAD+ + 2 H2O <=> Nitrite + 3 NADH + 3 H+ (R00787, EC 1.7.1.15). Catalysed by nitrite reductase (NADH) large subunit: nirB (DM42_6270); nitrite reductase (NADH) small subunit: nirD (DM42_6271).

[Modules complete in this genome]
Dissimilatory nitrate reduction, nitrate => ammonia (M00530)
